SRR9222265.asm1 (Gibbons-Lab/2021_microbiome_course_data): Oxidative Phosphorylation
Organism: an organism or community that the file does not name
32 reactions and 31 genes.
The model file names no subsystems; reactions are grouped by the subsystem or pathway that their identifiers have in BiGG, VMH, KEGG or MetaCyc, so a group may be only a fragment of its pathway.

1. ATP synthase (four protons for one ATP) (periplasm) (ATPS4rpp), EC 3.6.3.14
   ADP [cytosol] + 4 H+ [periplasm] + Phosphate [cytosol] <=> ATP [cytosol] + H2O [cytosol] + 3 H+ [cytosol]
   Genes: (k141_128_23 and k141_128_24) or (k141_128_24 and k141_128_31) or (k141_128_23 and k141_128_24 and k141_128_31)
   MetaNetX MNXR96136

2. Calcium transport via ABC system (CA2abc), EC 3.6.3.8
   ATP [cytosol] + Calcium [extracellular space] + H2O [cytosol] => ADP [cytosol] + Calcium [cytosol] + H+ [cytosol] + Phosphate [cytosol]
   Genes: k141_274_200
   Rhea 18105, 18106; MetaNetX MNXR96434

3. Ubiquinol   cytochrome c reductase (CYO1_KT)
   2 Ferricytochrome c C42H52FeN8O6S2 [cytosol] + 2 H+ [cytosol] + Ubiquinol-8 [cytosol] => 2 Ferrocytochrome c C42H53FeN8O6S2 [cytosol] + 2 H+ [periplasm] + Ubiquinone-8 [cytosol]
   MetaNetX MNXR96964

4. Cytochrome oxidase bd (ubiquinol-8: 2 protons) (CYTBD)
   2 H+ [cytosol] + 0.5 O2 [cytosol] + Ubiquinol-8 [cytosol] => H2O [cytosol] + 2 H+ [extracellular space] + Ubiquinone-8 [cytosol]
   Genes: k141_140_16 or k141_140_17
   MetaNetX MNXR97031

5. Cytochrome oxidase bd (ubiquinol-8: 2 protons) (periplasm) (CYTBDpp)
   2 H+ [cytosol] + 0.5 O2 [cytosol] + Ubiquinol-8 [cytosol] => H2O [cytosol] + 2 H+ [periplasm] + Ubiquinone-8 [cytosol]
   Genes: k141_140_16
   MetaNetX MNXR97031

6. Glycerol-3-phosphate dehydrogenase (ubiquinone-8) (G3PD5)
   Glycerol 3-phosphate + Ubiquinone-8 => Dihydroxyacetone phosphate + Ubiquinol-8  (cytosol)
   Genes: k141_99_22
   Rhea 28751, 28752; MetaNetX MNXR99880

7. Hydrogenase (ubiquinone-8: 2 protons) (periplasm) (HYD1pp)
   Hydrogen [cytosol] + 2 H+ [cytosol] + Ubiquinone-8 [cytosol] => 2 H+ [periplasm] + Ubiquinol-8 [cytosol]
   Genes: (k141_99_16 and k141_99_17) or (k141_99_16 and k141_99_17 and k141_99_18)
   Rhea 29059, 29060; MetaNetX MNXR100753

8. Hydrogenase (Demethylmenaquinone-8: 2 protons) (periplasm) (HYD3pp), EC 1.18.99.1
   2-Demethylmenaquinone 8 [cytosol] + Hydrogen [cytosol] + 2 H+ [cytosol] => 2-Demethylmenaquinol 8 [cytosol] + 2 H+ [periplasm]
   Genes: (k141_99_16 and k141_99_17) or (k141_99_16 and k141_99_17 and k141_99_18)
   MetaNetX MNXR100755

9. D-lactate dehydrogenase (LDH_D2)
   D-Lactate + Ubiquinone-8 => Pyruvate + Ubiquinol-8  (cytosol)
   Genes: k141_145_174
   Rhea 29079, 29080; MetaNetX MNXR101039

10. Pyruvate oxidase (POX)
   H2O + Pyruvate + Ubiquinone-8 => Acetate + CO2 + Ubiquinol-8  (cytosol)
   Genes: k141_1_373
   Rhea 29167, 29168; MetaNetX MNXR103067

11. L-Lactate dehydrogenase (ubiquinone) (L_LACD2), EC 1.1.2.3
   L-Lactate + Ubiquinone-8 => Pyruvate + Ubiquinol-8  (cytosol)
   Genes: k141_241_28
   MetaNetX MNXR101273

12. NADH dehydrogenase (ubiquinone-8 & 3 protons) (periplasm) (NADH16pp), EC 1.6.5.3
   4 H+ [cytosol] + Nicotinamide adenine dinucleotide - reduced [cytosol] + Ubiquinone-8 [cytosol] => 3 H+ [periplasm] + Nicotinamide adenine dinucleotide [cytosol] + Ubiquinol-8 [cytosol]
   Genes: k141_1_302 or (k141_1_300 and k141_1_302)
   MetaNetX MNXR101864

13. NADH dehydrogenase (demethylmenaquinone-8 & 3 protons) (periplasm) (NADH18pp), EC 1.6.5.3
   2-Demethylmenaquinone 8 [cytosol] + 4 H+ [cytosol] + Nicotinamide adenine dinucleotide - reduced [cytosol] => 2-Demethylmenaquinol 8 [cytosol] + 3 H+ [periplasm] + Nicotinamide adenine dinucleotide [cytosol]
   Genes: k141_1_302 or (k141_1_300 and k141_1_302)
   MetaNetX MNXR101866

14. NADH dehydrogenase (ubiquinone-8 ) (NADH5)
   H+ + Nicotinamide adenine dinucleotide - reduced + Ubiquinone-8 => Nicotinamide adenine dinucleotide + Ubiquinol-8  (cytosol)
   Genes: k141_1_302 or k141_88_72
   Rhea 29107, 29108; MetaNetX MNXR101872

15. NADH dehydrogenase (demethylmenaquinone-8 & 0 protons) (NADH9)
   2-Demethylmenaquinone 8 + H+ + Nicotinamide adenine dinucleotide - reduced => 2-Demethylmenaquinol 8 + Nicotinamide adenine dinucleotide  (cytosol)
   Genes: k141_1_302 or k141_88_72 or (k141_1_301 and k141_1_302)
   Rhea 30507, 30508; MetaNetX MNXR101876

16. NADPH Quinone Reductase (Ubiquinone-8) (NADPHQR2)
   H+ + Nicotinamide adenine dinucleotide phosphate - reduced + Ubiquinone-8 => Nicotinamide adenine dinucleotide phosphate + Ubiquinol-8  (cytosol)
   Genes: k141_193_163
   Rhea 29111, 29112; MetaNetX MNXR101891

17. NAD transhydrogenase (NADTRHD), EC 1.6.1.1, 1.6.1.2, 1.6.1.3
   Nicotinamide adenine dinucleotide + Nicotinamide adenine dinucleotide phosphate - reduced => Nicotinamide adenine dinucleotide - reduced + Nicotinamide adenine dinucleotide phosphate  (cytosol)
   Genes: k141_103_63 or k141_241_90
   Rhea 11692, 11693; KEGG R00112; MetaNetX MNXR101898

18. Nitrite Reductase (NADH) (NTRIR2x), EC 1.7.1.15, 1.7.1.4
   5 H+ + 3 Nicotinamide adenine dinucleotide - reduced + Nitrite => 2 H2O + 3 Nicotinamide adenine dinucleotide + Ammonium  (cytosol)
   Genes: k141_103_6
   Rhea 24628, 24629; KEGG R00787; MetaNetX MNXR102062

19. Polyphosphate kinase (PPK)
   ATP + Phosphate => ADP + Diphosphate  (cytosol)
   Genes: k141_274_209

20. Polyphosphate kinase (PPK2)
   ATP + Diphosphate => ADP + Inorganic triphosphate  (cytosol)
   Genes: k141_274_209

21. Quinol monooxygenase (Ubiquinol-8) (QMO2)
   2 O2 + Ubiquinol-8 => 2 H+ + 2 Superoxide anion + Ubiquinone-8  (cytosol)
   Rhea 29175, 29176; MetaNetX MNXR103392

22. Succinate dehyrdogenase (SUCD4)
   Flavin adenine dinucleotide reduced + Ubiquinone-8 => Flavin adenine dinucleotide oxidized + Ubiquinol-8  (cytosol)
   Genes: k141_103_86
   MetaNetX MNXR104630

23. Succinate dehydrogenase (irreversible) (SUCDi)
   Ubiquinone-8 + Succinate => Fumarate + Ubiquinol-8  (cytosol)
   Genes: k141_221_58
   Rhea 29187, 29188; MetaNetX MNXR99641

24. NAD(P) transhydrogenase (periplasm) (THD2pp), EC 1.6.1.1
   2 H+ [periplasm] + Nicotinamide adenine dinucleotide - reduced [cytosol] + Nicotinamide adenine dinucleotide phosphate [cytosol] => 2 H+ [cytosol] + Nicotinamide adenine dinucleotide [cytosol] + Nicotinamide adenine dinucleotide phosphate - reduced [cytosol]
   Genes: k141_103_63
   MetaNetX MNXR104805

25. Thioredoxin reductase (NADPH) (TRDR), EC 1.6.4.5, 1.8.1.9
   H+ + Nicotinamide adenine dinucleotide phosphate - reduced + Oxidized thioredoxin => Nicotinamide adenine dinucleotide phosphate + Reduced thioredoxin  (cytosol)
   Genes: k141_101_94 or k141_103_149 or k141_145_105 or k141_145_201 or (k141_103_149 and k141_145_105)
   KEGG R02016; MetaNetX MNXR104766

26. Cytochrome oxidase bd (menaquinol-8: 2 protons) (periplasm) (CYTBD2pp)
   2 H+ [cytosol] + Menaquinol 8 [cytosol] + 0.5 O2 [cytosol] => H2O [cytosol] + 2 H+ [periplasm] + Menaquinone 8 [cytosol]
   Genes: k141_140_16 or (k141_103_55 and k141_140_16 and k141_140_17 and k141_153_1)
   MetaNetX MNXR97032

27. Glycerol-3-phosphate dehydrogenase (menaquinone-8) (G3PD6)
   Glycerol 3-phosphate + Menaquinone 8 => Dihydroxyacetone phosphate + Menaquinol 8  (cytosol)
   Genes: k141_99_22
   Rhea 29223, 29224; MetaNetX MNXR99881

28. Hydrogenase (menaquinone8: 2 protons) (periplasm) (HYD2pp)
   Hydrogen [cytosol] + 2 H+ [cytosol] + Menaquinone 8 [cytosol] => 2 H+ [periplasm] + Menaquinol 8 [cytosol]
   Genes: (k141_99_16 and k141_99_17) or (k141_99_16 and k141_99_17 and k141_99_18)
   Rhea 29051, 29052; MetaNetX MNXR100754

29. L-Lactate dehydrogenase (menaquinone) (L_LACD3), EC 1.1.2.3
   L-Lactate + Menaquinone 8 => Menaquinol 8 + Pyruvate  (cytosol)
   Genes: k141_241_28
   MetaNetX MNXR101275

30. NADH dehydrogenase (menaquinone-8 & 0 protons) (NADH10)
   H+ + Menaquinone 8 + Nicotinamide adenine dinucleotide - reduced => Menaquinol 8 + Nicotinamide adenine dinucleotide  (cytosol)
   Genes: k141_1_302 or k141_88_72 or (k141_1_301 and k141_1_302)
   Rhea 29243, 29244; MetaNetX MNXR101863

31. NADH dehydrogenase (menaquinone-8 & 3 protons) (periplasm) (NADH17pp), EC 1.6.5.3
   4 H+ [cytosol] + Menaquinone 8 [cytosol] + Nicotinamide adenine dinucleotide - reduced [cytosol] => 3 H+ [periplasm] + Menaquinol 8 [cytosol] + Nicotinamide adenine dinucleotide [cytosol]
   Genes: k141_1_302 or (k141_1_300 and k141_1_302)
   MetaNetX MNXR101865

32. NADPH Quinone Reductase (Menaquinone-8) (NADPHQR3)
   H+ + Menaquinone 8 + Nicotinamide adenine dinucleotide phosphate - reduced => Menaquinol 8 + Nicotinamide adenine dinucleotide phosphate  (cytosol)
   Genes: k141_98_302
   Rhea 29115, 29116; MetaNetX MNXR101892